Streptomycin biosynthesis in Bacillus subtilis
Subsystem of 1423.0 (lanl/friendlyNets), a genome-scale metabolic model of Bacillus subtilis. It holds 7 reactions and 8 genes.
The model file names no subsystems; reactions are grouped by the subsystem or pathway that their identifiers have in BiGG, VMH, KEGG or MetaCyc, so a group may be only a fragment of its pathway.

1. dTTP:alpha-D-glucose-1-phosphate thymidylyltransferase, EC 2.7.7.24
   Glucose-1-phosphate + TTP → PPi + dTDPglucose  (cytosol)
   Genes: WP_220396834.1

2. dTDPglucose 4,6-hydro-lyase, EC 4.2.1.46
   dTDPglucose → H2O + dTDP-4-oxo-6-deoxy-D-glucose  (cytosol)
   Genes: WP_024572044.1

3. dTDP-4-dehydro-6-deoxy-D-glucose 3,5-epimerase, EC 5.1.3.13
   dTDP-4-oxo-6-deoxy-D-glucose ⇌ dTDP-4-oxo-L-rhamnose  (cytosol)
   Genes: WP_014481242.1 or WP_015250965.1

4. dTDP-6-deoxy-L-mannose:NADP+ 4-oxidoreductase, EC 1.1.1.133
   dTDP-rhamnose + NADP ⇌ NADPH + H+ + dTDP-4-oxo-L-rhamnose  (cytosol)
   Genes: WP_014481242.1 or WP_015250965.1

5. 1D-myo-Inositol 3-phosphate phosphohydrolase, EC 3.1.3.25
   Inositol 3-phosphate + H2O → Phosphate + L-Inositol  (cytosol)
   Genes: WP_264099784.1

6. myo-Inositol:NAD+ 2-oxidoreductase, EC 1.1.1.18
   NAD + L-Inositol ⇌ 2-Inosose + NADH + H+  (cytosol)
   Genes: WP_014481414.1 or WP_015251559.1

7. ATP:D-glucose 6-phosphotransferase, EC 2.7.1.1, 2.7.1.2
   ATP + D-Glucose → ADP + H+ + D-glucose-6-phosphate  (cytosol)
   Genes: WP_015714264.1

Genes: WP_014481242.1, WP_015250965.1, WP_024572044.1, WP_014481414.1, WP_015251559.1, WP_220396834.1, WP_264099784.1, WP_015714264.1